One subsystem of Becker2005 - Genome-scale metabolic network of Staphylococcus aureus (iSB619) (openCONTRABASS/CONTRABASS), a genome-scale metabolic model of Staphylococcus aureus subsp. aureus N315: 10 reactions and 12 genes.
The model file names no subsystems; reactions are grouped by the subsystem or pathway that their identifiers have in BiGG, VMH, KEGG or MetaCyc, so a group may be only a fragment of its pathway.

1. oxoglutarate dehydrogenase (dihydrolipoamide S-succinyltransferase), EC 2.3.1.61
   CoA + S-Succinyldihydrolipoamide → Dihydrolipoamide + Succinyl-CoA  (cytosol)
   Genes: SA1244

2. succinyl-CoA synthetase (ADP-forming), EC 6.2.1.5
   ATP + CoA + Succinate ⇌ ADP + Phosphate + Succinyl-CoA  (cytosol)
   Genes: SA1089 and SA1088

3. succinate dehydrogenase, EC 1.3.5.1
   FAD + Succinate ⇌ FADH2 + Fumarate  (cytosol)
   Genes: SA0996 and SA0995 and SA0994

4. fumarase, EC 4.2.1.2
   Fumarate + H2O ⇌ L-Malate  (cytosol)
   Genes: SA1669

5. malate dehydrogenase, EC 1.1.1.299, 1.1.1.37
   L-Malate + NAD+ ⇌ H+ + NADH + Oxaloacetate  (cytosol)

6. citrate synthase, EC 2.3.3.1, 2.3.3.16, 2.3.3.3
   Acetyl-CoA + H2O + Oxaloacetate → Citrate + CoA + H+  (cytosol)
   Genes: SA1518

7. aconitase, EC 4.2.1.3
   Citrate ⇌ Isocitrate  (cytosol)
   Genes: SA1184

8. isocitrate dehydrogenase (NADP), EC 1.1.1.42
   Isocitrate + NADP+ ⇌ 2-Oxoglutarate + CO2 + NADPH  (cytosol)
   Genes: SA1517

9. Malate dehydrogenase (ubiquinone 8 as acceptor)
   L-Malate + Ubiquinone-8 → Oxaloacetate + Ubiquinol-8  (cytosol)
   Genes: SA2155

10. Malate dehydrogenase (menaquinone 8 as acceptor)
   L-Malate + Menaquinone 8 → Menaquinol 8 + Oxaloacetate  (cytosol)
   Genes: SA2400

Genes: SA1184, SA1244, SA1518, SA1669, SA1517, SA2155, SA2400, SA0996, SA0995, SA0994, SA1089, SA1088

Subsystem: Citric Acid Cycle